One subsystem of 1357994.3 (emmamglass/Bacterial_Pathogens_GENRE_Database), a genome-scale metabolic model of Campylobacter jejuni subsp. jejuni 00-2425: 3 reactions and 4 genes.
The model file names no subsystems; reactions are grouped by the subsystem or pathway that their identifiers have in BiGG, VMH, KEGG or MetaCyc, so a group may be only a fragment of its pathway.
The model names genes by KEGG entries, such as cjj:CJJ81176_0297. These are probably homologs, not this organism's own genes.

1. 4-oxalocrotonate tautomerase, EC 5.3.2.-, 5.3.2.6
   2-Hydroxymuconate ⇌ 4-Oxalocrotonate  (cytosol)
   Genes: cjj:CJJ81176_0297 or cje:Cj1255

2. 2-Pyrone-4,6-dicarboxylate lactonohydrolase, EC 3.1.1.57
   2-Pyrone-4,6-dicarboxylate + H2O ⇌ 4-Carboxy-2-hydroxyhexa-2,4-dienedioate + H+  (cytosol)
   Genes: svc:STVA_09650

3. (S)-3-Hydroxybutanoyl-CoA:NADP+ oxidoreductase, EC 1.1.1.157
   NADPH + H+ + Acetoacetyl-CoA ⇌ (S)-3-Hydroxybutyryl-CoA + NADP  (cytosol)
   Genes: cjz:M635_02310

Subsystem: Benzoate degradation